One subsystem of Lactobacillus helveticus CIRM-BIA 951 (Tjmoutinho/Lactobacillus), a genome-scale metabolic model of Lactobacillus helveticus: 92 reactions and 47 genes.
The model file names no subsystems; reactions are grouped by the subsystem or pathway that their identifiers have in BiGG, VMH, KEGG or MetaCyc, so a group may be only a fragment of its pathway.

1. L-methionine R-oxide transport via ABC system
   H2O [cytosol] + ATP [cytosol] + L-methionine R-oxide [extracellular] => ADP [cytosol] + Phosphate [cytosol] + H+ [cytosol] + L-methionine R-oxide [cytosol]
   Genes: 1226334_._3_._peg_._739 and 1226334_._3_._peg_._741

2. Lead (Pb+2) ABC transporter
   H2O [cytosol] + ATP [cytosol] + Pb [cytosol] => ADP [cytosol] + Phosphate [cytosol] + H+ [cytosol] + Pb [extracellular]
   Genes: 1226334_._3_._peg_._1719 or 1226334_._3_._peg_._179 or 1226334_._3_._peg_._1802

3. glycine transport in/out via proton symport, EC 2.A.3.1.-
   Glycine [extracellular] + H+ [extracellular] <=> Glycine [cytosol] + H+ [cytosol]
   Genes: 1226334_._3_._peg_._1513 or 1226334_._3_._peg_._816

4. oligopeptide-transporting ATPase, EC 3.6.3.23, 3.A.1.5.-
   H2O [cytosol] + ATP [cytosol] + L-alanylglycine [extracellular] => ADP [cytosol] + Phosphate [cytosol] + H+ [cytosol] + L-alanylglycine [cytosol]
   Genes: 1226334_._3_._peg_._865 or 1226334_._3_._peg_._867 or 1226334_._3_._peg_._864 or (1226334_._3_._peg_._1549 or 1226334_._3_._peg_._1592 or 1226334_._3_._peg_._868)

5. Dipeptide transport via ABC system (ala-thr), EC 3.A.1.5.-
   H2O [cytosol] + ATP [cytosol] + ala-L-Thr-L [extracellular] => ADP [cytosol] + Phosphate [cytosol] + H+ [cytosol] + ala-L-Thr-L [cytosol]
   Genes: 1226334_._3_._peg_._865 or 1226334_._3_._peg_._867 or 1226334_._3_._peg_._864 or (1226334_._3_._peg_._1549 or 1226334_._3_._peg_._1592 or 1226334_._3_._peg_._868)

6. Dipeptide transport via ABC system (ala-glu), EC 3.A.1.5.-
   H2O [cytosol] + ATP [cytosol] + ala-L-glu-L [extracellular] => ADP [cytosol] + Phosphate [cytosol] + H+ [cytosol] + ala-L-glu-L [cytosol]
   Genes: 1226334_._3_._peg_._865 or 1226334_._3_._peg_._867 or 1226334_._3_._peg_._864 or (1226334_._3_._peg_._1549 or 1226334_._3_._peg_._1592 or 1226334_._3_._peg_._868)

7. salicin transport via PEP:Pyr PTS
   Phosphoenolpyruvate [cytosol] + Salicin [extracellular] <=> Pyruvate [cytosol] + Salicin-6P [cytosol]
   Genes: 1226334_._3_._peg_._312 and 1226334_._3_._peg_._655 and 1226334_._3_._peg_._655 and 1226334_._3_._peg_._655

8. D-glucosamine transport via PEP:Pyr PTS
   Phosphoenolpyruvate [cytosol] + GLUM [extracellular] <=> Pyruvate [cytosol] + D-Glucosamine phosphate [cytosol]
   Genes: 1226334_._3_._peg_._312

9. D-fructose transport via PEP:Pyr PTS
   Phosphoenolpyruvate [cytosol] + D-Fructose [extracellular] <=> Pyruvate [cytosol] + D-fructose-1-phosphate [cytosol]
   Genes: 1226334_._3_._peg_._1060 and 1226334_._3_._peg_._1060 and 1226334_._3_._peg_._1060 and 1226334_._3_._peg_._312

10. mannitol transport via PEP:Pyr PTS
   Phosphoenolpyruvate [cytosol] + D-Mannitol [extracellular] <=> Pyruvate [cytosol] + D-mannitol-1-phosphate [cytosol]
   Genes: 1226334_._3_._peg_._312

11. maltose transport via PEP:Pyr PTS
   Phosphoenolpyruvate [cytosol] + Maltose [extracellular] <=> Pyruvate [cytosol] + maltose-6-phosphate [cytosol]
   Genes: 1226334_._3_._peg_._312

12. sucrose transport via PEP:Pyr PTS
   Phosphoenolpyruvate [cytosol] + Sucrose [extracellular] <=> Pyruvate [cytosol] + 6-Phosphosucrose [cytosol]
   Genes: 1226334_._3_._peg_._312 and 1226334_._3_._peg_._56 and 1226334_._3_._peg_._56

13. Galactitol transport via PEP:Pyr PTS
   Phosphoenolpyruvate [cytosol] + Dulcose [extracellular] <=> Pyruvate [cytosol] + Galactitol 1-phosphate [cytosol]
   Genes: 1226334_._3_._peg_._312

14. N-Acetyl-D-glucosamine transport via PEP:Pyr PTS
   Phosphoenolpyruvate [cytosol] + N-Acetyl-D-glucosamine [extracellular] <=> Pyruvate [cytosol] + N-Acetyl-D-glucosamine 6-phosphate [cytosol]
   Genes: 1226334_._3_._peg_._312

15. arbutin transport via PEP:Pyr PTS
   Phosphoenolpyruvate [cytosol] + Ursin [extracellular] <=> Pyruvate [cytosol] + Arbutin-6P [cytosol]
   Genes: 1226334_._3_._peg_._312 and 1226334_._3_._peg_._655 and 1226334_._3_._peg_._655 and 1226334_._3_._peg_._655

16. D-sorbitol transport via PEP:Pyr PTS
   Phosphoenolpyruvate [cytosol] + Sorbitol [extracellular] <=> Pyruvate [cytosol] + Sorbitol 6-phosphate [cytosol]
   Genes: 1226334_._3_._peg_._312

17. D-mannose transport via PEP:Pyr PTS
   Phosphoenolpyruvate [cytosol] + D-Mannose [extracellular] <=> Pyruvate [cytosol] + D-mannose-6-phosphate [cytosol]
   Genes: 1226334_._3_._peg_._1518 or (1226334_._3_._peg_._1519 and 1226334_._3_._peg_._1520 and 1226334_._3_._peg_._1520 and 1226334_._3_._peg_._312)

18. D-glucose transport via PEP:Pyr PTS
   D-Glucose [extracellular] + Phosphoenolpyruvate [cytosol] <=> Pyruvate [cytosol] + D-glucose-6-phosphate [cytosol]
   Genes: 1226334_._3_._peg_._312

19. trehalose transport via PEP:Pyr PTS
   Phosphoenolpyruvate [cytosol] + TRHL [extracellular] <=> Pyruvate [cytosol] + Trehalose 6-phosphate [cytosol]
   Genes: 1226334_._3_._peg_._1757 and 1226334_._3_._peg_._1757 and 1226334_._3_._peg_._312

20. cellobiose transport via PEP:Pyr PTS
   Phosphoenolpyruvate [cytosol] + CELB [extracellular] <=> Pyruvate [cytosol] + cellobiose 6-phoshate [cytosol]
   Genes: 1226334_._3_._peg_._1659 or 1226334_._3_._peg_._436 or 1226334_._3_._peg_._937

21. Cadmium-translocating P-type ATPase, EC 3.6.3.3, 3.6.3.46, 3.A.3.-.-
   H2O [cytosol] + ATP [cytosol] + Cd2+ [cytosol] => ADP [cytosol] + Phosphate [cytosol] + H+ [cytosol] + Cd2+ [extracellular]
   Genes: 1226334_._3_._peg_._1719 or 1226334_._3_._peg_._179 or 1226334_._3_._peg_._1802

22. ATP phosphohydrolase (glycerol-3-phosphate-importing), EC 3.6.3.20, 7.6.2.j
   H2O [cytosol] + ATP [cytosol] + Glycerol-3-phosphate [extracellular] => ADP [cytosol] + Phosphate [cytosol] + H+ [cytosol] + Glycerol-3-phosphate [cytosol]
   Genes: 1226334_._3_._peg_._1427 or 1226334_._3_._peg_._1429

23. H2Ot5
   H2O [cytosol] => H2O [extracellular]

24. oligopeptide-transporting ATPase, EC 3.6.3.23, 3.A.1.5.-
   H2O [cytosol] + ATP [cytosol] + Cys-Gly [extracellular] => ADP [cytosol] + Phosphate [cytosol] + H+ [cytosol] + Cys-Gly [cytosol]
   Genes: 1226334_._3_._peg_._865 or 1226334_._3_._peg_._867 or 1226334_._3_._peg_._864 or (1226334_._3_._peg_._1549 or 1226334_._3_._peg_._1592 or 1226334_._3_._peg_._868)

25. Ammonia transport via diffusion
   NH3 [extracellular] <=> NH3 [cytosol]
   Genes: 1226334_._3_._peg_._1573

26. oligopeptide-transporting ATPase, EC 3.6.3.23, 3.A.1.5.-
   H2O [cytosol] + ATP [cytosol] + Gly-Met [extracellular] => ADP [cytosol] + Phosphate [cytosol] + H+ [cytosol] + Gly-Met [cytosol]
   Genes: 1226334_._3_._peg_._865 or 1226334_._3_._peg_._867 or 1226334_._3_._peg_._864 or (1226334_._3_._peg_._1549 or 1226334_._3_._peg_._1592 or 1226334_._3_._peg_._868)

27. phosphate-transporting ATPase, EC 3.6.3.27, 3.A.1.7.-, 7.3.2.1
   H2O [cytosol] + ATP [cytosol] + Phosphate [extracellular] <=> ADP [cytosol] + 2 Phosphate [cytosol] + H+ [cytosol]
   Genes: (1226334_._3_._peg_._606 or 1226334_._3_._peg_._607) and 1226334_._3_._peg_._603 and 1226334_._3_._peg_._604 and 1226334_._3_._peg_._605

28. nonpolar-amino-acid-transporting ATPase, EC 3.6.3.22
   H2O [cytosol] + ATP [cytosol] + L-Methionine [extracellular] => ADP [cytosol] + Phosphate [cytosol] + L-Methionine [cytosol] + H+ [cytosol]
   Genes: 1226334_._3_._peg_._739 and 1226334_._3_._peg_._741

29. zinc transport via ABC system, EC 3.A.1.15.-, 7.2.2.s
   H2O [cytosol] + ATP [cytosol] + Zn2+ [extracellular] => ADP [cytosol] + Phosphate [cytosol] + Zn2+ [cytosol] + H+ [cytosol]
   Genes: 1226334_._3_._peg_._1063

30. oligopeptide-transporting ATPase, EC 3.6.3.23, 3.A.1.5.-
   H2O [cytosol] + ATP [cytosol] + ala-L-asp-L [extracellular] => ADP [cytosol] + Phosphate [cytosol] + H+ [cytosol] + ala-L-asp-L [cytosol]
   Genes: 1226334_._3_._peg_._865 or 1226334_._3_._peg_._867 or 1226334_._3_._peg_._864 or (1226334_._3_._peg_._1549 or 1226334_._3_._peg_._1592 or 1226334_._3_._peg_._868)

31. Gly-Phe ABC transporters, EC 3.A.1.5.-
   H2O [cytosol] + ATP [cytosol] + Gly-Phe [extracellular] => ADP [cytosol] + Phosphate [cytosol] + H+ [cytosol] + Gly-Phe [cytosol]
   Genes: 1226334_._3_._peg_._865 or 1226334_._3_._peg_._867 or 1226334_._3_._peg_._864 or (1226334_._3_._peg_._1549 or 1226334_._3_._peg_._1592 or 1226334_._3_._peg_._868)

32. D-serine transport via proton symport, EC 2.A.3.1.-
   H+ [extracellular] + D-Serine [extracellular] <=> H+ [cytosol] + D-Serine [cytosol]
   Genes: 1226334_._3_._peg_._1513 or 1226334_._3_._peg_._816

33. SERt2, EC 2.A.42.-.-
   L-Serine [extracellular] + H+ [extracellular] <=> L-Serine [cytosol] + H+ [cytosol]
   Genes: 1226334_._3_._peg_._1513 or 1226334_._3_._peg_._816

34. D-methionine transport via ABC system, EC 7.4.2.j
   H2O [cytosol] + ATP [cytosol] + D-Methionine [extracellular] => ADP [cytosol] + Phosphate [cytosol] + H+ [cytosol] + D-Methionine [cytosol]
   Genes: 1226334_._3_._peg_._739 and 1226334_._3_._peg_._741

35. Gly-Cys ABC transporters, EC 3.A.1.5.-
   H2O [cytosol] + ATP [cytosol] + Gly-Cys [extracellular] => ADP [cytosol] + Phosphate [cytosol] + H+ [cytosol] + Gly-Cys [cytosol]
   Genes: 1226334_._3_._peg_._865 or 1226334_._3_._peg_._867 or 1226334_._3_._peg_._864 or (1226334_._3_._peg_._1549 or 1226334_._3_._peg_._1592 or 1226334_._3_._peg_._868)

36. Xanthine ion-coupled transport, EC 2.A.40.-.-
   H+ [extracellular] + XAN [extracellular] <=> H+ [cytosol] + XAN [cytosol]
   Genes: 1226334_._3_._peg_._574

37. oligopeptide-transporting ATPase, EC 3.6.3.23, 3.A.1.5.-
   H2O [cytosol] + ATP [cytosol] + Gly-Gln [extracellular] => ADP [cytosol] + Phosphate [cytosol] + H+ [cytosol] + Gly-Gln [cytosol]
   Genes: 1226334_._3_._peg_._865 or 1226334_._3_._peg_._867 or 1226334_._3_._peg_._864 or (1226334_._3_._peg_._1549 or 1226334_._3_._peg_._1592 or 1226334_._3_._peg_._868)

38. riboflavin transport in via proton symport
   H+ [extracellular] + Riboflavin [extracellular] <=> H+ [cytosol] + Riboflavin [cytosol]
   Genes: 1226334_._3_._peg_._1678

39. ATP phosphohydrolase (disaccharide-importing), EC 3.6.3.18
   H2O [cytosol] + ATP [cytosol] + Amylotriose [extracellular] => ADP [cytosol] + Phosphate [cytosol] + H+ [cytosol] + Amylotriose [cytosol]
   Genes: 1226334_._3_._peg_._997

40. D-alanine transport via proton symport, EC 2.A.3.1.-
   H+ [extracellular] + D-Alanine [extracellular] <=> H+ [cytosol] + D-Alanine [cytosol]
   Genes: (1226334_._3_._peg_._1513 or 1226334_._3_._peg_._816) or (1226334_._3_._peg_._1513 or 1226334_._3_._peg_._816)

41. Maltose-ABC transport, EC 3.6.3.18, 3.6.3.19, 3.A.1.1.-
   H2O [cytosol] + ATP [cytosol] + Maltose [extracellular] => ADP [cytosol] + Phosphate [cytosol] + H+ [cytosol] + Maltose [cytosol]
   Genes: 1226334_._3_._peg_._997

42. Gly-Try ABC transporters, EC 3.A.1.5.-
   H2O [cytosol] + ATP [cytosol] + Gly-Tyr [extracellular] => ADP [cytosol] + Phosphate [cytosol] + H+ [cytosol] + Gly-Tyr [cytosol]
   Genes: 1226334_._3_._peg_._865 or 1226334_._3_._peg_._867 or 1226334_._3_._peg_._864 or (1226334_._3_._peg_._1549 or 1226334_._3_._peg_._1592 or 1226334_._3_._peg_._868)

43. ATP phosphohydrolase (ferric-ion-transporting), EC 3.6.3.30, 7.2.2.e
   H2O [cytosol] + ATP [cytosol] + fe3 [extracellular] => ADP [cytosol] + Phosphate [cytosol] + H+ [cytosol] + fe3 [cytosol]

44. Proton sodium antiport
   H+ [cytosol] + Na+ [extracellular] <=> H+ [extracellular] + Na+ [cytosol]
   Genes: 1226334_._3_._peg_._475 or 1226334_._3_._peg_._475

45. cobalt transport in/out via permease (no H+)
   Co2+ [cytosol] <=> Co2+ [extracellular]
   Genes: 1226334_._3_._peg_._1432

46. L-methionine S-oxide transport via ABC system
   H2O [cytosol] + ATP [cytosol] + L-Methionine S-oxide [extracellular] => ADP [cytosol] + Phosphate [cytosol] + H+ [cytosol] + L-Methionine S-oxide [cytosol]
   Genes: 1226334_._3_._peg_._739 and 1226334_._3_._peg_._741

47. Mercury (Hg+2) ABC transporter
   H2O [cytosol] + ATP [cytosol] + Hg2+ [cytosol] => ADP [cytosol] + Phosphate [cytosol] + H+ [cytosol] + Hg2+ [extracellular]
   Genes: 1226334_._3_._peg_._1719 or 1226334_._3_._peg_._179 or 1226334_._3_._peg_._1802

48. oligopeptide-transporting ATPase, EC 3.6.3.23, 3.A.1.5.-
   H2O [cytosol] + ATP [cytosol] + Ala-Leu [extracellular] => ADP [cytosol] + Phosphate [cytosol] + H+ [cytosol] + Ala-Leu [cytosol]
   Genes: 1226334_._3_._peg_._865 or 1226334_._3_._peg_._867 or 1226334_._3_._peg_._864 or (1226334_._3_._peg_._1549 or 1226334_._3_._peg_._1592 or 1226334_._3_._peg_._868)

49. oligopeptide-transporting ATPase, EC 3.6.3.23
   H2O [cytosol] + ATP [cytosol] + gly-asp-L [extracellular] => ADP [cytosol] + Phosphate [cytosol] + H+ [cytosol] + gly-asp-L [cytosol]
   Genes: 1226334_._3_._peg_._865 or 1226334_._3_._peg_._867 or 1226334_._3_._peg_._864 or (1226334_._3_._peg_._1549 or 1226334_._3_._peg_._1592 or 1226334_._3_._peg_._868)

50. Hypoxanthine ion-coupled transport
   H+ [extracellular] + HYXN [extracellular] <=> H+ [cytosol] + HYXN [cytosol]
   Genes: 1226334_._3_._peg_._1377 or 1226334_._3_._peg_._184 or 1226334_._3_._peg_._494

51. Dipeptide transport via ABC system (gly-pro-L), EC 3.A.1.5.-
   H2O [cytosol] + ATP [cytosol] + gly-pro-L [extracellular] => ADP [cytosol] + Phosphate [cytosol] + H+ [cytosol] + gly-pro-L [cytosol]
   Genes: 1226334_._3_._peg_._865 or 1226334_._3_._peg_._867 or 1226334_._3_._peg_._864 or (1226334_._3_._peg_._1549 or 1226334_._3_._peg_._1592 or 1226334_._3_._peg_._868)

52. maltohexaose transport via ABC system
   H2O [cytosol] + ATP [cytosol] + Maltohexaose [extracellular] => ADP [cytosol] + Phosphate [cytosol] + H+ [cytosol] + Maltohexaose [cytosol]
   Genes: 1226334_._3_._peg_._997

53. Gly-Leu ABC transporters, EC 3.A.1.5.-
   H2O [cytosol] + ATP [cytosol] + Gly-Leu [extracellular] => ADP [cytosol] + Phosphate [cytosol] + H+ [cytosol] + Gly-Leu [cytosol]
   Genes: 1226334_._3_._peg_._865 or 1226334_._3_._peg_._867 or 1226334_._3_._peg_._864 or (1226334_._3_._peg_._1549 or 1226334_._3_._peg_._1592 or 1226334_._3_._peg_._868)

54. Biotin ABC transporter
   H2O [cytosol] + ATP [cytosol] + BIOT [extracellular] => ADP [cytosol] + Phosphate [cytosol] + H+ [cytosol] + BIOT [cytosol]
   Genes: 1226334_._3_._peg_._383

55. O2 transport via diffusion
   O2 [extracellular] <=> O2 [cytosol]

56. Dipeptide transport via ABC system (gly-glu)
   H2O [cytosol] + ATP [cytosol] + gly-glu-L [extracellular] => ADP [cytosol] + Phosphate [cytosol] + H+ [cytosol] + gly-glu-L [cytosol]
   Genes: 1226334_._3_._peg_._865 or 1226334_._3_._peg_._867 or 1226334_._3_._peg_._864 or (1226334_._3_._peg_._1549 or 1226334_._3_._peg_._1592 or 1226334_._3_._peg_._868)

57. oligopeptide-transporting ATPase, EC 3.6.3.23, 3.A.1.5.-
   H2O [cytosol] + ATP [cytosol] + Ala-Gln [extracellular] => ADP [cytosol] + Phosphate [cytosol] + H+ [cytosol] + Ala-Gln [cytosol]
   Genes: 1226334_._3_._peg_._865 or 1226334_._3_._peg_._867 or 1226334_._3_._peg_._864 or (1226334_._3_._peg_._1549 or 1226334_._3_._peg_._1592 or 1226334_._3_._peg_._868)

58. Uracil permease, EC 2.A.40.-.-
   H+ [extracellular] + Uracil [extracellular] <=> H+ [cytosol] + Uracil [cytosol]
   Genes: 1226334_._3_._peg_._1330

59. ATP phosphohydrolase (polar-amino-acid-importing), EC 3.6.3.21, 7.4.2.1
   H2O [cytosol] + ATP [cytosol] + L-Glutamine [extracellular] => ADP [cytosol] + Phosphate [cytosol] + L-Glutamine [cytosol] + H+ [cytosol]
   Genes: 1226334_._3_._peg_._1843

60. Dipeptide transport via ABC system (met-ala), EC 3.A.1.5.-
   H2O [cytosol] + ATP [cytosol] + met-L-ala-L [extracellular] => ADP [cytosol] + Phosphate [cytosol] + H+ [cytosol] + met-L-ala-L [cytosol]
   Genes: 1226334_._3_._peg_._865 or 1226334_._3_._peg_._867 or 1226334_._3_._peg_._864 or (1226334_._3_._peg_._1549 or 1226334_._3_._peg_._1592 or 1226334_._3_._peg_._868)

61. Dipeptide transport via ABC system (gly-asn), EC 3.A.1.5.-
   H2O [cytosol] + ATP [cytosol] + gly-asn-L [extracellular] => ADP [cytosol] + Phosphate [cytosol] + H+ [cytosol] + gly-asn-L [cytosol]
   Genes: 1226334_._3_._peg_._865 or 1226334_._3_._peg_._867 or 1226334_._3_._peg_._864 or (1226334_._3_._peg_._1549 or 1226334_._3_._peg_._1592 or 1226334_._3_._peg_._868)

62. Potassium uptake, EC 1.A.1.-.-
   K+ [extracellular] <=> K+ [cytosol]
   Genes: 1226334_._3_._peg_._1387

63. oligopeptide-transporting ATPase, EC 3.6.3.23, 3.A.1.5.-
   H2O [cytosol] + ATP [cytosol] + Ala-His [extracellular] => ADP [cytosol] + Phosphate [cytosol] + H+ [cytosol] + Ala-His [cytosol]
   Genes: 1226334_._3_._peg_._865 or 1226334_._3_._peg_._867 or 1226334_._3_._peg_._864 or (1226334_._3_._peg_._1549 or 1226334_._3_._peg_._1592 or 1226334_._3_._peg_._868)

64. thiamine transport via ABC system, EC 7.6.2.p
   H2O [cytosol] + ATP [cytosol] + Thiamin [extracellular] => ADP [cytosol] + Phosphate [cytosol] + H+ [cytosol] + Thiamin [cytosol]
   Genes: 1226334_._3_._peg_._462 and 1226334_._3_._peg_._463

65. CO2 transporter via diffusion
   CO2 [extracellular] <=> CO2 [cytosol]

66. L-tryptophan transport in via proton symport, EC 2.A.3.1.-
   L-Tryptophan [extracellular] + H+ [extracellular] => L-Tryptophan [cytosol] + H+ [cytosol]

67. Heme transport via ABC system
   H2O [cytosol] + ATP [cytosol] + Heme [extracellular] => ADP [cytosol] + Phosphate [cytosol] + Heme [cytosol] + H+ [cytosol]

68. folate transport via proton simport
   H+ [extracellular] + Folate [extracellular] => H+ [cytosol] + Folate [cytosol]

69. chlorideion transport out via diffusion
   Cl- [extracellular] => Cl- [cytosol]

70. Cobinamide transport via ABC system, EC 7.6.2.g
   H2O [cytosol] + ATP [cytosol] + Cobinamide [extracellular] => ADP [cytosol] + Phosphate [cytosol] + H+ [cytosol] + Cobinamide [cytosol]

71. Guanosine ion-coupled transport
   H+ [extracellular] + Guanosine [extracellular] => H+ [cytosol] + Guanosine [cytosol]

72. Branched chain amino acid:H+ symporter (Isoleucine)
   H+ [extracellular] + L-Isoleucine [extracellular] => H+ [cytosol] + L-Isoleucine [cytosol]

73. calcium transport in/out via proton antiporter, EC 2.A.19.-.-
   Ca2+ [extracellular] + H+ [cytosol] => Ca2+ [cytosol] + H+ [extracellular]

74. L-valine transport in via proton symport
   H+ [extracellular] + L-Valine [extracellular] => H+ [cytosol] + L-Valine [cytosol]

75. NADH dehydrogenase (demethylmenaquinone-8 & 2.8 protons), EC 1.6.5.3
   NAD [cytosol] + 2.8 H+ [extracellular] + 2-Demethylmenaquinol 8 [cytosol] => NADH [cytosol] + 3.8 H+ [cytosol] + 2-Demethylmenaquinone 8 [cytosol]

76. Menaquinone transport
   Menaquinone 7 [extracellular] => Menaquinone 7 [cytosol]

77. NADP transporter
   NADP [extracellular] => NADP [cytosol]

78. CoA transporter
   CoA [extracellular] => CoA [cytosol]

79. ADNt2r
   H+ [extracellular] + Adenosine [extracellular] => H+ [cytosol] + Adenosine [cytosol]

80. M-diaminopimelic acid ABC transport, EC 7.4.2.-
   H2O [cytosol] + ATP [cytosol] + meso-2,6-Diaminopimelate [extracellular] => ADP [cytosol] + Phosphate [cytosol] + H+ [cytosol] + meso-2,6-Diaminopimelate [cytosol]

81. Octadecanoate transport via proton symport
   H+ [extracellular] + ocdca [extracellular] => H+ [cytosol] + ocdca [cytosol]

82. ARGt2
   L-Arginine [extracellular] + H+ [extracellular] => L-Arginine [cytosol] + H+ [cytosol]

83. L-lysine reversible transport via proton symport
   L-Lysine [extracellular] + H+ [extracellular] => L-Lysine [cytosol] + H+ [cytosol]

84. Transport of putrescine, extracellular
   H+ [extracellular] + Putrescine [extracellular] => H+ [cytosol] + Putrescine [cytosol]

85. sulfate transport in via proton symport, EC 2.A.53.-.-
   Sulfate [extracellular] + H+ [extracellular] => Sulfate [cytosol] + H+ [cytosol]

86. manganese transport in via proton symport, EC 2.A.55.-.-
   Mn2+ [extracellular] + H+ [extracellular] => Mn2+ [cytosol] + H+ [cytosol]

87. Dephospho-CoA transporter
   2 H+ [extracellular] + Dephospho-CoA [extracellular] => 2 H+ [cytosol] + Dephospho-CoA [cytosol]

88. spermidine transport via ABC system, EC 3.6.3.31
   H2O [cytosol] + ATP [cytosol] + Spermidine [extracellular] => ADP [cytosol] + Phosphate [cytosol] + H+ [cytosol] + Spermidine [cytosol]

89. Copper transport via ABC system
   H2O [cytosol] + ATP [cytosol] + Cu2+ [extracellular] => ADP [cytosol] + Phosphate [cytosol] + Cu2+ [cytosol] + H+ [cytosol]
   Genes: 1226334_._3_._peg_._1719 or 1226334_._3_._peg_._179 or 1226334_._3_._peg_._1802

90. Copper-transporting ATPase, EC 3.6.3.-, 3.6.3.4, 3.A.3.-.-
   H2O [cytosol] + ATP [cytosol] + Cu2+ [cytosol] => ADP [cytosol] + Phosphate [cytosol] + Cu2+ [extracellular] + H+ [cytosol]
   Genes: 1226334_._3_._peg_._1719 or 1226334_._3_._peg_._179 or 1226334_._3_._peg_._1802

91. Mg2+-importing ATPase, EC 3.6.3.2, 7.2.2.m
   H2O [cytosol] + ATP [cytosol] + Mg [extracellular] => ADP [cytosol] + Phosphate [cytosol] + H+ [cytosol] + Mg [cytosol]

92. magnesium transport in/out via permease (no H+), EC 1.A.35.-.-
   Mg [cytosol] <=> Mg [extracellular]
   Genes: 1226334_._3_._peg_._1432

Genes: 1226334_._3_._peg_._739, 1226334_._3_._peg_._741, 1226334_._3_._peg_._1719, 1226334_._3_._peg_._179, 1226334_._3_._peg_._1802, 1226334_._3_._peg_._1513, 1226334_._3_._peg_._816, 1226334_._3_._peg_._865, 1226334_._3_._peg_._867, 1226334_._3_._peg_._864, 1226334_._3_._peg_._1549, 1226334_._3_._peg_._1592, 1226334_._3_._peg_._868, 1226334_._3_._peg_._312, 1226334_._3_._peg_._655, 1226334_._3_._peg_._1060, 1226334_._3_._peg_._1427, 1226334_._3_._peg_._1429, 1226334_._3_._peg_._1573, 1226334_._3_._peg_._606, 1226334_._3_._peg_._607, 1226334_._3_._peg_._603, 1226334_._3_._peg_._604, 1226334_._3_._peg_._605, 1226334_._3_._peg_._1063, 1226334_._3_._peg_._56, 1226334_._3_._peg_._574, 1226334_._3_._peg_._1678, 1226334_._3_._peg_._997, 1226334_._3_._peg_._1518, 1226334_._3_._peg_._1519, 1226334_._3_._peg_._1520, 1226334_._3_._peg_._475, 1226334_._3_._peg_._1432, 1226334_._3_._peg_._1757, 1226334_._3_._peg_._1377, 1226334_._3_._peg_._184, 1226334_._3_._peg_._494, 1226334_._3_._peg_._383, 1226334_._3_._peg_._1330, 1226334_._3_._peg_._1843, 1226334_._3_._peg_._1387, 1226334_._3_._peg_._462, 1226334_._3_._peg_._463, 1226334_._3_._peg_._1659, 1226334_._3_._peg_._436, 1226334_._3_._peg_._937

Subsystem: Transport